AGORA2 Bifidobacterium longum DJO10A: Inositol phosphate metabolism
Organism: Bifidobacterium longum DJO10A
3 reactions and 1 gene.

1. Myo-Inositol 1-Phosphatase (MI1PP), EC 3.1.3.25
   H2O + 1D-myo-inositol 1-phosphate(2-) -> myo-inositol + phosphate  (cytosol)
   Genes: 6666666.58915.peg.2031

2. Myo-Inositol 3-Phosphatase (MI3PP), EC 3.1.3.25
   H2O + 1D-myo-inositol 3-phosphate(2-) -> myo-inositol + phosphate  (cytosol)
   Genes: 6666666.58915.peg.2031

3. Myo-Inositol 4-Phosphatase (MI4PP), EC 3.1.3.25
   H2O + 1D-myo-inositol 4-phosphate(2-) -> myo-inositol + phosphate  (cytosol)
   Genes: 6666666.58915.peg.2031